# Ascorbate and aldarate metabolism - Nocardioides sp. WV_118_6
KEGG pathway nocw00053
Organism: Nocardioides sp. WV_118_6 (Prokaryotes > Bacteria > Actinomycetota > Nocardioides)
Genes are placed on KEGG's reference pathway by orthology. The organism may not use every step.
Only part of this genome's gene assignments is listed here.
Class: Metabolism > Carbohydrate metabolism

## Reactions
D-Glucuronolactone <=> D-Glucarate. D-Glucuronolactone + NAD+ + 2 H2O <=> D-Glucarate + NADH + H+ (R02957, EC 1.2.1.3). Catalysed by aldehyde dehydrogenase (NAD+): ABFU82_13420.
2,5-Dioxopentanoate <=> 2-Oxoglutarate. 2,5-Dioxopentanoate + NADP+ + H2O <=> 2-Oxoglutarate + NADPH + H+ (R00264, EC 1.2.1.3). Catalysed by aldehyde dehydrogenase (NAD+): ABFU82_13420.
